One subsystem of AGORA2 Streptococcus agalactiae LADL 90 503, a genome-scale metabolic model of Streptococcus agalactiae LADL 90 503, version 2.01: 25 reactions and 20 genes.

- Aldophosphamide + proton + Nicotinamide adenine dinucleotide - reduced <-> Alcophosphamide + Nicotinamide adenine dinucleotide in the cytosol. alcophosphamide:NAD+ oxidoreductase, encoded by WP_001200712.1 or GBS90503_RS03875 or GBS90503_RS08350 or GBS90503_RS08355.
- Water + Nicotinamide adenine dinucleotide + o-Formylbenzoic acid <-> 2 proton + Nicotinamide adenine dinucleotide - reduced + Phthalate in the cytosol. 2-carboxybenzaldehyde dehydrogenase, encoded by GBS90503_RS03655 or WP_000542456.1.
- cis-3-Chloro-2-propene-1-ol + Nicotinamide adenine dinucleotide <-> cis-3-Chloroallyl aldehyde + proton + Nicotinamide adenine dinucleotide - reduced in the cytosol. cis-3-Chloro-2-propene-1-ol:NAD+ oxidoreductase, encoded by WP_001200712.1 or GBS90503_RS08355 or GBS90503_RS08350 or GBS90503_RS03875.
- Cyclopropylmelamine + Water + proton <-> N-Cyclopropylammeline + Ammonium in the cytosol. Cyromazine hydrolase, encoded by GBS90503_RS08080.
- N-Cyclopropylammeline + Water + proton <-> N-Cyclopropylammelide + Ammonium in the cytosol. N-Cyclopropylammeline Hydrolase, encoded by GBS90503_RS08080.
- N-Cyclopropylammelide + Water + proton <-> Cyanuric acid + Cyclopropylamine in the cytosol. N-Cyclopropylammelide Hydrolase, encoded by GBS90503_RS08080.
- Dichloromethane + Water <-> 2 Hydrochloric Acid + formaldehyde in the cytosol. Dichloromethane chloride-lyase (chloride-hydrolysing), encoded by WP_000149079.1 or GBS90503_RS10290.
- formaldehyde + Mycothiol + Nicotinamide adenine dinucleotide <-> proton + Nicotinamide adenine dinucleotide - reduced + S-Formylmycothiol in the cytosol. formaldehyde:NAD+ oxidoreductase (mycothiol-formylating), encoded by WP_000542456.1 or GBS90503_RS03655.
- 5-Deoxy-5-fluorocytidine + Water + proton <-> 5-Deoxy-5-fluorouridine + Ammonium in the cytosol. 5-deoxy-5-fluorocytidine aminohydrolase, encoded by GBS90503_RS09435.
- N-Formimino-L-aspartate <-> Water + Imidazolone acetate in the cytosol. N-Formimino-L-aspartate hydroxylase, encoded by GBS90503_RS10020.
- 5-Fluorouracil + proton + 5-Phospho-alpha-D-ribose 1-diphosphate <-> 5-Fluorouridine monophosphate + Diphosphate in the cytosol. 5-fluorouridine monophosphate:diphosphate phospho-alpha-D-ribosyl-transferase, encoded by WP_000220680.1 or GBS90503_RS08480.
- epsilon-Caprolactam + Water <-> 6-Aminohexanoate in the cytosol. 2-Hydroxy-cyclohexan-1-one amidohydrolase, encoded by GBS90503_RS10020.
- Chloral Hydrate + proton + Nicotinamide adenine dinucleotide - reduced -> Trichloroethanol + Water + Nicotinamide adenine dinucleotide in the cytosol. Trichloroethanol:NAD+ Oxidoreductase (EC 1.1.1.1), encoded by GBS90503_RS08350 or GBS90503_RS03875 or GBS90503_RS08355 or WP_001200712.1.
- 2-Hydroxy-4-hydroxymethyl-benzaldehyde + Water + Nicotinamide adenine dinucleotide <-> 4-Hydroxymethylsalicylate + 2 proton + Nicotinamide adenine dinucleotide - reduced in the cytosol. 4-Hydroxymethylsalicylaldehyde: NAD+ Oxidoreductase, encoded by WP_000542456.1 or GBS90503_RS03655.
- 1-Hydroxy-2-naphthaldehyde + Water + Nicotinamide adenine dinucleotide <-> 1-Hydroxy-2-naphthoate + 2 proton + Nicotinamide adenine dinucleotide - reduced in the cytosol. 1-Hydroxy-2-naphthaldehyde: NAD+ Oxidoreductase, encoded by WP_000542456.1 or GBS90503_RS03655.
- 4-Hydroxy-5-phenyltetrahydro-1,3-oxazin-2-one + Nicotinamide adenine dinucleotide <-> 5-Phenyl-1,3-oxazinane-2,4-dione + proton + Nicotinamide adenine dinucleotide - reduced in the cytosol. 4-hydroxy-5-phenyltetrahydro-1,3-oxazin-2-one:NAD+ oxidoreductase, encoded by WP_001200712.1 or GBS90503_RS08355 or GBS90503_RS08350 or GBS90503_RS03875.
- ATP + Deoxy-5-methylcytidylate <-> 5-Methyldeoxycytidine diphosphate + ADP in the cytosol. ATP:5-methyldeoxycytidine-5-phosphate phosphotransferase, encoded by pyrH.
- Water + 2-Hydroxy-3-methylbenzaldehyde + Nicotinamide adenine dinucleotide <-> 3-Methylsalicylate + 2 proton + Nicotinamide adenine dinucleotide - reduced in the cytosol. 3-Methylsalicylaldehyde: NAD+ Oxidoreductase, encoded by GBS90503_RS03655 or WP_000542456.1.
- 1-Naphthaldehyde + Water + Nicotinamide adenine dinucleotide <-> alpha-Naphthoic acid + 2 proton + Nicotinamide adenine dinucleotide - reduced in the cytosol. 1-Naphthaldehyde: NAD+ Oxidoreductase, encoded by GBS90503_RS03655 or WP_000542456.1.
- 2-Naphthaldehyde + Water + Nicotinamide adenine dinucleotide <-> beta-Naphthoic acid + 2 proton + Nicotinamide adenine dinucleotide - reduced in the cytosol. 2-Naphthaldehyde: NAD+ Oxidoreductase, encoded by WP_000542456.1 or GBS90503_RS03655.
- 2-Phenyl-1,3-propanediol monocarbamate + Nicotinamide adenine dinucleotide <-> 3-Carbamoyl-2-phenylpropionaldehyde + proton + Nicotinamide adenine dinucleotide - reduced in the cytosol. 2-phenyl-1,3-propanediol monocarbamate:NAD+ oxidoreductase, encoded by WP_001200712.1 or GBS90503_RS08355 or GBS90503_RS08350 or GBS90503_RS03875.
- ATP + Streptomycin <-> ADP + Streptomycin 6-phosphate in the cytosol. ATP:streptomycin 6-phosphotransferase, encoded by WP_000909525.1 or GBS90503_RS03715.
- Nicotinamide adenine dinucleotide + trans-3-Chloro-2-propene-1-ol <-> proton + Nicotinamide adenine dinucleotide - reduced + trans-3-Chloroallyl aldehyde in the cytosol. trans-3-Chloro-2-propene-1-ol:NAD+ oxidoreductase, encoded by WP_001200712.1 or GBS90503_RS08355 or GBS90503_RS03875 or GBS90503_RS08350.
- 6-Thioinosine 5-monophosphate + Water + Nicotinamide adenine dinucleotide <-> 6-Thioxanthine 5-monophosphate + proton + Nicotinamide adenine dinucleotide - reduced in the cytosol. 6-thioinosine 5-monophosphate:NAD+ oxidoreductase, encoded by WP_000073443.1.
- ATP + Viomycin <-> ADP + proton + O-Phosphoviomycin in the cytosol. ATP:viomycin O-phosphotransferase, encoded by GBS90503_RS05805 or WP_000833756.1 or WP_000744287.1.

Subsystem: Xenobiotics metabolism